methylglyoxal degradation V in an organism or community that the file does not name
Subsystem of bin_055 (David-Lee86/min-com-choc), a genome-scale metabolic model of an organism or community that the file does not name. It holds 3 reactions and 1 gene.

1. (S)-Lactaldehyde:NADP+ oxidoreductase (1.1.1.283-RXN)
   methylglyoxal + NADPH + H+ → (S)-lactaldehyde + NADP+  (cytosol)
   Genes: bin_055_contig25_18598_19644_+

2. (S)-lactaldehyde:NAD+ oxidoreductase (LACTALDDEHYDROG-RXN)
   (S)-lactaldehyde + NAD+ + H2O → (S)-lactate + NADH + 2 H+  (cytosol)

3. (S)-lactate:ferricytochrome-c 2-oxidoreductase (L-LACTATE-DEHYDROGENASE-CYTOCHROME-RXN)
   (S)-lactate + 2 an oxidized c-type cytochrome → pyruvate + 2 a reduced c-type cytochrome + 2 H+  (cytosol)